Cardiolipin Biosynthesis CL(18:1(9Z)/16:0/20:3(11Z,14Z,17Z)/18:0) (SMP0652033)

Organism: Rattus norvegicus
Category: Metabolite Pathway / Metabolic
Propagated by homology from SMP0214151

Summary
Cardiolipin (CL) is an important component of the inner mitochondrial membrane where it constitutes about 20% of the total lipid composition. It is essential for the optimal function of numerous enzymes that are involved in mitochondrial energy metabolism (Wikipedia). Cardiolipin biosynthesis occurs mainly in the mitochondria, but there also exists an alternative synthesis route for CDP-diacylglycerol that takes place in the endoplasmic reticulum. This second route may supplement this pathway. All membrane-localized enzymes are coloured dark green in the image. First, dihydroxyacetone phosphate (or glycerone phosphate) from glycolysis is used by the cytosolic enzyme glycerol-3-phosphate dehydrogenase [NAD(+)] to synthesize sn-glycerol 3-phosphate. Second, the mitochondrial outer membrane enzyme glycerol-3-phosphate acyltransferase esterifies an acyl-group to the sn-1 position of sn-glycerol 3-phosphate to form 1-acyl-sn-glycerol 3-phosphate (lysophosphatidic acid or LPA). Third, the enzyme 1-acyl-sn-glycerol-3-phosphate acyltransferase converts LPA into phosphatidic acid (PA or 1,2-diacyl-sn-glycerol 3-phosphate) by esterifying an acyl-group to the sn-2 position of the glycerol backbone. PA is then transferred to the inner mitochondrial membrane to continue cardiolipin synthesis. Fourth, magnesium-dependent phosphatidate cytidylyltransferase catalyzes the conversion of PA into CDP-diacylglycerol. Fifth, CDP-diacylglycerol--glycerol-3-phosphate 3-phosphatidyltransferase synthesizes phosphatidylglycerophosphate (PGP). Sixth, phosphatidylglycerophosphatase and protein-tyrosine phosphatase dephosphorylates PGP to form phosphatidylglycerol (PG). Last, cardiolipin synthase catalyzes the synthesis of cardiolipin by transferring a phosphatidyl group from a second CDP-diacylglycerol to PG. It requires a divalent metal cation cofactor.

References
PMID 15057822, PMID 22673903, PMID 15489334, PMID 15632090